bin26.fa_assembly.RAST.mdl (vicru93/Community-scale-metabolic-modelling-in-AD): Reactions with no subsystem
Organism: an organism or community that the file does not name
84 reactions and 199 genes.

1. isoheptadecanoyl-1-acylglycerol-3-phosphate O-acyltransferase (rxn10214_c0), EC 2.3.1.51
   fa11coa + 1-isoheptadecanoyl-sn-glycerol 3-phosphate → CoA + H+ + 1,2-diisoheptadecanoyl-sn-glycerol 3-phosphate  (cytosol)
   Genes: bin26.fa_assembly.RAST.CDS.670

2. isoheptadecanoyl-phosphatidate cytidylyltransferase (rxn10220_c0), EC 2.7.7.41
   CTP + 1,2-diisoheptadecanoyl-sn-glycerol 3-phosphate → PPi + H+ + CDP-1,2-diisoheptadecanoylglycerol  (cytosol)
   Genes: bin26.fa_assembly.RAST.CDS.1214 and bin26.fa_assembly.RAST.CDS.1214_mRNA

3. isoheptadecanoyl-CDPdiacylglycerol:sn-glycerol-3-phosphate 3-phosphatidyltransferase (rxn10259_c0), EC 2.7.8.5
   Glycerol-3-phosphate + CDP-1,2-diisoheptadecanoylglycerol ⇌ CMP + Diisoheptadecanoylphosphatidylglycerophosphate  (cytosol)
   Genes: bin26.fa_assembly.RAST.CDS.668_mRNA and bin26.fa_assembly.RAST.CDS.668

4. Gly-Phe aminopeptidase (rxn12846_c0), EC 3.4.11.2
   H2O + Gly-Phe ⇌ Glycine + L-Phenylalanine  (cytosol)
   Genes: (bin26.fa_assembly.RAST.CDS.960_mRNA and bin26.fa_assembly.RAST.CDS.960) or (bin26.fa_assembly.RAST.CDS.1059_mRNA and bin26.fa_assembly.RAST.CDS.1059) or (bin26.fa_assembly.RAST.CDS.103_mRNA and bin26.fa_assembly.RAST.CDS.103)

5. aminopeptidase (rxn12641_c0), EC 3.4.13.18
   H2O + L-alanylglycine ⇌ Glycine + L-Alanine  (cytosol)
   Genes: (bin26.fa_assembly.RAST.CDS.960_mRNA and bin26.fa_assembly.RAST.CDS.960) or (bin26.fa_assembly.RAST.CDS.1059_mRNA and bin26.fa_assembly.RAST.CDS.1059) or (bin26.fa_assembly.RAST.CDS.103_mRNA and bin26.fa_assembly.RAST.CDS.103)

6. Gly-Try aminopeptidase (rxn12847_c0), EC 3.4.11.2
   H2O + Gly-Tyr ⇌ Glycine + L-Tyrosine  (cytosol)
   Genes: (bin26.fa_assembly.RAST.CDS.960_mRNA and bin26.fa_assembly.RAST.CDS.960) or (bin26.fa_assembly.RAST.CDS.1059_mRNA and bin26.fa_assembly.RAST.CDS.1059) or (bin26.fa_assembly.RAST.CDS.103_mRNA and bin26.fa_assembly.RAST.CDS.103)

7. aminopeptidase (rxn12646_c0), EC 3.4.13.18
   H2O + Gly-Gln ⇌ Glycine + L-Glutamine  (cytosol)
   Genes: (bin26.fa_assembly.RAST.CDS.960_mRNA and bin26.fa_assembly.RAST.CDS.960) or (bin26.fa_assembly.RAST.CDS.1059_mRNA and bin26.fa_assembly.RAST.CDS.1059) or (bin26.fa_assembly.RAST.CDS.103_mRNA and bin26.fa_assembly.RAST.CDS.103)

8. Gly-Cys aminopeptidase (rxn12844_c0), EC 3.4.11.2
   H2O + Gly-Cys ⇌ Glycine + L-Cysteine  (cytosol)
   Genes: (bin26.fa_assembly.RAST.CDS.960_mRNA and bin26.fa_assembly.RAST.CDS.960) or (bin26.fa_assembly.RAST.CDS.1059_mRNA and bin26.fa_assembly.RAST.CDS.1059) or (bin26.fa_assembly.RAST.CDS.103_mRNA and bin26.fa_assembly.RAST.CDS.103)

9. Protein synthesis (B. subtilis) (rxn05296_c0)
   0.493258 L-Glutamate + 27.0994 H2O + 34.842 ATP + 0.773571 Glycine + 0.505647 L-Alanine + 0.611733 L-Lysine + 0.280313 L-Aspartate + 0.365491 L-Arginine + 0.493258 L-Glutamine + 0.409629 L-Serine + 0.214494 L-Methionine + 0.102988 L-Tryptophan + 0.332968 L-Phenylalanine + 0.209848 L-Tyrosine + 0.107634 L-Cysteine + 0.656645 L-Leucine + 0.154869 L-Histidine + 0.304318 L-Proline + 0.280313 L-Asparagine + 0.581533 L-Valine + 0.353101 L-Threonine + 0.511068 L-Isoleucine → Protein + 34.842 ADP + 34.842 Phosphate + 34.842 H+  (cytosol)
   Genes: bin26.fa_assembly.RAST.CDS.964 and bin26.fa_assembly.RAST.CDS.772_mRNA and bin26.fa_assembly.RAST.CDS.592_mRNA and bin26.fa_assembly.RAST.CDS.494_mRNA and bin26.fa_assembly.RAST.CDS.764_mRNA and bin26.fa_assembly.RAST.CDS.836_mRNA and bin26.fa_assembly.RAST.CDS.774 and bin26.fa_assembly.RAST.CDS.334 and bin26.fa_assembly.RAST.CDS.118 and bin26.fa_assembly.RAST.CDS.593 and bin26.fa_assembly.RAST.CDS.595 and bin26.fa_assembly.RAST.CDS.592 and bin26.fa_assembly.RAST.CDS.587 and bin26.fa_assembly.RAST.CDS.1174 and bin26.fa_assembly.RAST.CDS.776_mRNA and bin26.fa_assembly.RAST.CDS.64_mRNA and bin26.fa_assembly.RAST.CDS.169_mRNA and bin26.fa_assembly.RAST.CDS.1169 and bin26.fa_assembly.RAST.CDS.1632_mRNA and bin26.fa_assembly.RAST.CDS.964_mRNA and bin26.fa_assembly.RAST.CDS.562_mRNA and bin26.fa_assembly.RAST.CDS.594_mRNA and bin26.fa_assembly.RAST.CDS.1813_mRNA and bin26.fa_assembly.RAST.CDS.589 and bin26.fa_assembly.RAST.CDS.1287 and bin26.fa_assembly.RAST.CDS.1287_mRNA and bin26.fa_assembly.RAST.CDS.773_mRNA and bin26.fa_assembly.RAST.CDS.1140 and bin26.fa_assembly.RAST.CDS.783 and bin26.fa_assembly.RAST.CDS.591 and bin26.fa_assembly.RAST.CDS.50_mRNA and bin26.fa_assembly.RAST.CDS.595_mRNA and bin26.fa_assembly.RAST.CDS.170 and bin26.fa_assembly.RAST.CDS.110_mRNA and bin26.fa_assembly.RAST.CDS.1656_mRNA and bin26.fa_assembly.RAST.CDS.118_mRNA and bin26.fa_assembly.RAST.CDS.335_mRNA and bin26.fa_assembly.RAST.CDS.772 and bin26.fa_assembly.RAST.CDS.163_mRNA and bin26.fa_assembly.RAST.CDS.64 and bin26.fa_assembly.RAST.CDS.594 and bin26.fa_assembly.RAST.CDS.587_mRNA and bin26.fa_assembly.RAST.CDS.776 and bin26.fa_assembly.RAST.CDS.1174_mRNA and bin26.fa_assembly.RAST.CDS.1723_mRNA and bin26.fa_assembly.RAST.CDS.170_mRNA and bin26.fa_assembly.RAST.CDS.965_mRNA and bin26.fa_assembly.RAST.CDS.1723 and bin26.fa_assembly.RAST.CDS.165 and bin26.fa_assembly.RAST.CDS.163 and bin26.fa_assembly.RAST.CDS.164_mRNA and bin26.fa_assembly.RAST.CDS.1565 and bin26.fa_assembly.RAST.CDS.167 and bin26.fa_assembly.RAST.CDS.110 and bin26.fa_assembly.RAST.CDS.1432 and bin26.fa_assembly.RAST.CDS.166 and bin26.fa_assembly.RAST.CDS.1117 and bin26.fa_assembly.RAST.CDS.207_mRNA and bin26.fa_assembly.RAST.CDS.968 and bin26.fa_assembly.RAST.CDS.689_mRNA and bin26.fa_assembly.RAST.CDS.171 and bin26.fa_assembly.RAST.CDS.1656 and bin26.fa_assembly.RAST.CDS.591_mRNA and bin26.fa_assembly.RAST.CDS.171_mRNA and bin26.fa_assembly.RAST.CDS.774_mRNA and bin26.fa_assembly.RAST.CDS.1632 and bin26.fa_assembly.RAST.CDS.1140_mRNA and bin26.fa_assembly.RAST.CDS.1497_mRNA and bin26.fa_assembly.RAST.CDS.168 and bin26.fa_assembly.RAST.CDS.216 and bin26.fa_assembly.RAST.CDS.1497 and bin26.fa_assembly.RAST.CDS.836 and bin26.fa_assembly.RAST.CDS.588 and bin26.fa_assembly.RAST.CDS.1432_mRNA and bin26.fa_assembly.RAST.CDS.765_mRNA and bin26.fa_assembly.RAST.CDS.1392 and bin26.fa_assembly.RAST.CDS.782 and bin26.fa_assembly.RAST.CDS.168_mRNA and bin26.fa_assembly.RAST.CDS.1169_mRNA and bin26.fa_assembly.RAST.CDS.764 and bin26.fa_assembly.RAST.CDS.965 and bin26.fa_assembly.RAST.CDS.562 and bin26.fa_assembly.RAST.CDS.334_mRNA and bin26.fa_assembly.RAST.CDS.590_mRNA and bin26.fa_assembly.RAST.CDS.775 and bin26.fa_assembly.RAST.CDS.966 and bin26.fa_assembly.RAST.CDS.50 and bin26.fa_assembly.RAST.CDS.773 and bin26.fa_assembly.RAST.CDS.689 and bin26.fa_assembly.RAST.CDS.1808_mRNA and bin26.fa_assembly.RAST.CDS.1117_mRNA and bin26.fa_assembly.RAST.CDS.820_mRNA and bin26.fa_assembly.RAST.CDS.588_mRNA and bin26.fa_assembly.RAST.CDS.1813 and bin26.fa_assembly.RAST.CDS.589_mRNA and bin26.fa_assembly.RAST.CDS.1808 and bin26.fa_assembly.RAST.CDS.1392_mRNA and bin26.fa_assembly.RAST.CDS.207 and bin26.fa_assembly.RAST.CDS.963 and bin26.fa_assembly.RAST.CDS.820 and bin26.fa_assembly.RAST.CDS.165_mRNA and bin26.fa_assembly.RAST.CDS.782_mRNA and bin26.fa_assembly.RAST.CDS.166_mRNA and bin26.fa_assembly.RAST.CDS.167_mRNA and bin26.fa_assembly.RAST.CDS.783_mRNA and bin26.fa_assembly.RAST.CDS.216_mRNA and bin26.fa_assembly.RAST.CDS.775_mRNA and bin26.fa_assembly.RAST.CDS.968_mRNA and bin26.fa_assembly.RAST.CDS.164 and bin26.fa_assembly.RAST.CDS.590 and bin26.fa_assembly.RAST.CDS.1565_mRNA and bin26.fa_assembly.RAST.CDS.335 and bin26.fa_assembly.RAST.CDS.494 and bin26.fa_assembly.RAST.CDS.169 and bin26.fa_assembly.RAST.CDS.765 and bin26.fa_assembly.RAST.CDS.1193

10. GramNegativeBiomass (bio1_biomass)
   0.0185166 DNA + 0.520917 Protein + 0.0580167 mRNA + 0.00665309 CoA + 0.00665309 ACP + 0.00665309 NAD + 0.00665309 NADP + 0.00665309 K+ + 0.00665309 Mg + 0.00665309 fe3 + 0.00665309 Ca2+ + 0.00665309 Cl- + 0.00665309 Co2+ + 0.00665309 Cu2+ + 0.00665309 FAD + 0.00665309 Fe2+ + 0.00665309 Mn2+ + 0.00665309 Sulfate + 0.00665309 Zn2+ + 0.00665309 Pyridoxal phosphate + 0.00665309 Riboflavin + 0.00665309 S-Adenosyl-L-methionine + 0.00665309 10-Formyltetrahydrofolate + 0.00665309 Tetrahydrofolate + 0.00665309 5-Methyltetrahydrofolate + 0.00665309 GSH + 0.00665309 Heme + 0.00665309 Siroheme + 0.00665309 Spermidine + 0.00665309 Putrescine + 0.00665309 TPP + 0.00665309 Ubiquinone-8 + 0.00665309 2-Demethylmenaquinone 8 + 0.00665309 Menaquinone 8 + 0.00665309 Calomide + 0.00665309 BIOT + 0.00665309 FMN + 0.00665309 UDP-N-acetylglucosamine + 0.0225795 Stearoylcardiolipin (B. subtilis) + 0.0225795 Phosphatidylglycerol dioctadecanoyl + 0.0225795 phosphatidylethanolamine dioctadecanoyl + 0.00300115 Stearoyllipoteichoic acid (n=24), linked, unsubstituted + 0.00300115 Stearoyllipoteichoic acid (n=24), linked, glucose substituted + 0.00300115 Stearoyllipoteichoic acid (n=24), linked, N-acetyl-D-glucosamine + 0.00300115 Stearoyllipoteichoic acid (n=24), linked, D-alanine substituted + 0.00300115 glycerol teichoic acid (n=45), linked, unsubstituted + 0.00300115 glycerol teichoic acid (n=45), linked, D-ala substituted + 0.00300115 glycerol teichoic acid (n=45), linked, glucose substituted + 0.00300115 tcam + 0.00300115 Bactoprenyl diphosphate + 0.00300115 Peptidoglycan polymer (n subunits) + 40 ATP + 40 H2O → 0.00665309 apo-ACP + 39.9933 Phosphate + 0.00665309 Dimethylbenzimidazole + 0.00665309 Cobinamide + 0.0120046 Peptidoglycan polymer (n-1 subunits) + 40 ADP + 40 H+ + Biomass  (cytosol)

11. Peptidoglycan subunit synthesis (rxn10199_c0)
   Undecaprenyl-diphospho-N-acetylmuramoyl--N-acetylglucosamine-L-ala-D-glu-meso-2-6-diaminopimeloyl-D-ala-D-ala + Peptidoglycan polymer (n-1 subunits) ⇌ Bactoprenyl diphosphate + Peptidoglycan polymer (n subunits)  (cytosol)
   Genes: bin26.fa_assembly.RAST.CDS.1461

12. Teichoic acid (glucose substituted) export (rxn10195_c0), EC 3.6.3.40
   Prenol-45n teichoic acid-glucose substituted + Peptidoglycan polymer (n-1 subunits) → H+ + Undecaprenylphosphate + glycerol teichoic acid (n=45), linked, glucose substituted  (cytosol)

13. Teichoic acid (unsubstituted) export (rxn10194_c0), EC 3.6.3.40
   Prenol-45n teichoic acid + Peptidoglycan polymer (n-1 subunits) → H+ + Undecaprenylphosphate + glycerol teichoic acid (n=45), linked, unsubstituted  (cytosol)

14. Teichoic acid (D-alanine substituted) export (rxn10196_c0), EC 3.6.3.40
   Prenol-45n teichoic acid-alanine substituted + Peptidoglycan polymer (n-1 subunits) → H+ + Undecaprenylphosphate + glycerol teichoic acid (n=45), linked, D-ala substituted  (cytosol)

15. Gly-Leu aminopeptidase (rxn12845_c0), EC 3.4.11.2
   H2O + Gly-Leu ⇌ Glycine + L-Leucine  (cytosol)
   Genes: (bin26.fa_assembly.RAST.CDS.960_mRNA and bin26.fa_assembly.RAST.CDS.960) or (bin26.fa_assembly.RAST.CDS.1059_mRNA and bin26.fa_assembly.RAST.CDS.1059) or (bin26.fa_assembly.RAST.CDS.103_mRNA and bin26.fa_assembly.RAST.CDS.103)

16. aminopeptidase (rxn12635_c0), EC 3.4.13.18
   H2O + Gly-Met ⇌ Glycine + L-Methionine  (cytosol)
   Genes: (bin26.fa_assembly.RAST.CDS.960_mRNA and bin26.fa_assembly.RAST.CDS.960) or (bin26.fa_assembly.RAST.CDS.1059_mRNA and bin26.fa_assembly.RAST.CDS.1059) or (bin26.fa_assembly.RAST.CDS.103_mRNA and bin26.fa_assembly.RAST.CDS.103)

17. methionyl aminopeptidase (rxn12645_c0)
   H2O + gly-asn-L ⇌ Glycine + L-Asparagine  (cytosol)
   Genes: (bin26.fa_assembly.RAST.CDS.960_mRNA and bin26.fa_assembly.RAST.CDS.960) or (bin26.fa_assembly.RAST.CDS.1059_mRNA and bin26.fa_assembly.RAST.CDS.1059) or (bin26.fa_assembly.RAST.CDS.103_mRNA and bin26.fa_assembly.RAST.CDS.103)

18. methionyl aminopeptidase (rxn12636_c0)
   H2O + H+ + met-L-ala-L ⇌ L-Alanine + L-Methionine  (cytosol)
   Genes: (bin26.fa_assembly.RAST.CDS.960_mRNA and bin26.fa_assembly.RAST.CDS.960) or (bin26.fa_assembly.RAST.CDS.1059_mRNA and bin26.fa_assembly.RAST.CDS.1059) or (bin26.fa_assembly.RAST.CDS.103_mRNA and bin26.fa_assembly.RAST.CDS.103)

19. methionyl aminopeptidase (rxn12644_c0)
   H2O + ala-L-Thr-L ⇌ L-Alanine + L-Threonine  (cytosol)
   Genes: (bin26.fa_assembly.RAST.CDS.960_mRNA and bin26.fa_assembly.RAST.CDS.960) or (bin26.fa_assembly.RAST.CDS.1059_mRNA and bin26.fa_assembly.RAST.CDS.1059) or (bin26.fa_assembly.RAST.CDS.103_mRNA and bin26.fa_assembly.RAST.CDS.103)

20. aminopeptidase (rxn12639_c0), EC 3.4.13.18
   H2O + Ala-Gln ⇌ L-Alanine + L-Glutamine  (cytosol)
   Genes: (bin26.fa_assembly.RAST.CDS.1059_mRNA and bin26.fa_assembly.RAST.CDS.1059) or (bin26.fa_assembly.RAST.CDS.103_mRNA and bin26.fa_assembly.RAST.CDS.103)

21. methionyl aminopeptidase (rxn12640_c0)
   H2O + ala-L-glu-L ⇌ L-Glutamate + L-Alanine  (cytosol)
   Genes: (bin26.fa_assembly.RAST.CDS.960_mRNA and bin26.fa_assembly.RAST.CDS.960) or (bin26.fa_assembly.RAST.CDS.1059_mRNA and bin26.fa_assembly.RAST.CDS.1059) or (bin26.fa_assembly.RAST.CDS.103_mRNA and bin26.fa_assembly.RAST.CDS.103)

22. gamma-glutamyltranspeptidase family protein (rxn02792_c0), EC 2.3.2.2
   L-Glutamate + H+ + L-3-Cyanoalanine → H2O + CO2 + gamma-Glutamyl-3-aminopropiononitrile  (cytosol)
   Genes: bin26.fa_assembly.RAST.CDS.680

23. aminopeptidase (rxn12633_c0), EC 3.4.13.18
   H2O + ala-L-asp-L ⇌ L-Alanine + L-Aspartate  (cytosol)
   Genes: (bin26.fa_assembly.RAST.CDS.960_mRNA and bin26.fa_assembly.RAST.CDS.960) or (bin26.fa_assembly.RAST.CDS.1059_mRNA and bin26.fa_assembly.RAST.CDS.1059) or (bin26.fa_assembly.RAST.CDS.103_mRNA and bin26.fa_assembly.RAST.CDS.103)

24. aminopeptidase (rxn12642_c0), EC 3.4.13.18
   H2O + Ala-His ⇌ L-Alanine + L-Histidine  (cytosol)
   Genes: (bin26.fa_assembly.RAST.CDS.960_mRNA and bin26.fa_assembly.RAST.CDS.960) or (bin26.fa_assembly.RAST.CDS.1059_mRNA and bin26.fa_assembly.RAST.CDS.1059) or (bin26.fa_assembly.RAST.CDS.103_mRNA and bin26.fa_assembly.RAST.CDS.103)

25. L-Aspartate:ammonia ligase (ADP-forming) (rxn00339_c0), EC 6.3.1.4
   ATP + NH3 + L-Aspartate → ADP + Phosphate + H+ + L-Asparagine  (cytosol)

26. methionyl aminopeptidase (rxn12638_c0)
   H2O + gly-pro-L → Glycine + L-Proline  (cytosol)
   Genes: (bin26.fa_assembly.RAST.CDS.960_mRNA and bin26.fa_assembly.RAST.CDS.960) or (bin26.fa_assembly.RAST.CDS.1059_mRNA and bin26.fa_assembly.RAST.CDS.1059) or (bin26.fa_assembly.RAST.CDS.103_mRNA and bin26.fa_assembly.RAST.CDS.103)

27. (S)-2-methylbutanoyl-CoA:oxygen 2,3-oxidoreductase (rxn02268_c0), EC 1.3.99.2
   O2 + 2 2-Methylbutyryl-CoA → 2 H2O + 2 Tiglyl-CoA  (cytosol)
   Genes: bin26.fa_assembly.RAST.CDS.1328

28. stearoyl-1-acylglycerol-3-phosphate O-acyltransferase (rxn10213_c0), EC 2.3.1.51
   H+ + strcoa + 1-octadecanoyl-sn-glycerol 3-phosphate → CoA + 1,2-dioctadecanoyl-sn-glycerol 3-phosphate  (cytosol)
   Genes: bin26.fa_assembly.RAST.CDS.670

29. isotetradecanoyl-1-acylglycerol-3-phosphate O-acyltransferase (rxn10216_c0), EC 2.3.1.51
   fa1coa + 1-isotetradecanoyl-sn-glycerol 3-phosphate → CoA + H+ + 1,2-diisotetradecanoyl-sn-glycerol 3-phosphate  (cytosol)
   Genes: bin26.fa_assembly.RAST.CDS.670

30. isotetradecanoyl-phosphatidate cytidylyltransferase (rxn10222_c0), EC 2.7.7.41
   CTP + 1,2-diisotetradecanoyl-sn-glycerol 3-phosphate → PPi + H+ + CDP-1,2-diisotetradecanoylglycerol  (cytosol)
   Genes: bin26.fa_assembly.RAST.CDS.1214 and bin26.fa_assembly.RAST.CDS.1214_mRNA

31. isotetradecanoyl-CDPdiacylglycerol:sn-glycerol-3-phosphate 3-phosphatidyltransferase (rxn10261_c0), EC 2.7.8.5
   Glycerol-3-phosphate + CDP-1,2-diisotetradecanoylglycerol ⇌ CMP + Diisotetradecanoylphosphatidylglycerophosphate  (cytosol)
   Genes: bin26.fa_assembly.RAST.CDS.668_mRNA and bin26.fa_assembly.RAST.CDS.668

32. aldehyde dehydrogenase (aminoacetaldehyde, NAD) (rxn05735_c0)
   H2O + NAD + Aminoacetaldehyde → NADH + Glycine + 2 H+  (cytosol)
   Genes: bin26.fa_assembly.RAST.CDS.1358_mRNA and bin26.fa_assembly.RAST.CDS.1358

33. aminopeptidase (rxn12643_c0), EC 3.4.13.18
   H2O + Ala-Leu → L-Alanine + L-Leucine  (cytosol)
   Genes: (bin26.fa_assembly.RAST.CDS.960_mRNA and bin26.fa_assembly.RAST.CDS.960) or (bin26.fa_assembly.RAST.CDS.1059_mRNA and bin26.fa_assembly.RAST.CDS.1059) or (bin26.fa_assembly.RAST.CDS.103_mRNA and bin26.fa_assembly.RAST.CDS.103)

34. acetyl-phosphate ammonia:thioredoxin disulfide oxidoreductase(glycine-forming) (rxn11676_c0), EC 1.21.4.2
   H2O + NH3 + Acetylphosphate + trdox → Phosphate + Glycine + H+ + trdrd  (cytosol)
   Genes: bin26.fa_assembly.RAST.CDS.431 and bin26.fa_assembly.RAST.CDS.433 and bin26.fa_assembly.RAST.CDS.432

35. peptide-methionine:thioredoxin-disulfide S-oxidoreductase (rxn07438_c0), EC 1.8.4.12
   H2O + trdox + Peptide-L-methionine ⇌ trdrd + Peptide-L-methionine (R)-S-oxide  (cytosol)
   Genes: bin26.fa_assembly.RAST.CDS.1604

36. anteisoheptadecanoyl-1-acylglycerol-3-phosphate O-acyltransferase (rxn10215_c0), EC 2.3.1.51
   fa12coa + 1-anteisoheptadecanoyl-sn-glycerol 3-phosphate → CoA + H+ + 1,2-dianteisoheptadecanoyl-sn-glycerol 3-phosphate  (cytosol)
   Genes: bin26.fa_assembly.RAST.CDS.670

37. anteisoheptadecanoyl-phosphatidate cytidylyltransferase (rxn10221_c0), EC 2.7.7.41
   CTP + 1,2-dianteisoheptadecanoyl-sn-glycerol 3-phosphate → PPi + H+ + CDP-1,2-dianteisoheptadecanoylglycerol  (cytosol)
   Genes: bin26.fa_assembly.RAST.CDS.1214 and bin26.fa_assembly.RAST.CDS.1214_mRNA

38. anteisoheptadecanoyl-CDPdiacylglycerol:sn-glycerol-3-phosphate 3-phosphatidyltransferase (rxn10260_c0), EC 2.7.8.5
   Glycerol-3-phosphate + CDP-1,2-dianteisoheptadecanoylglycerol ⇌ CMP + Dianteisoheptadecanoylphosphatidylglycerophosphate  (cytosol)
   Genes: bin26.fa_assembly.RAST.CDS.668_mRNA and bin26.fa_assembly.RAST.CDS.668

39. teichuronic acid (n=45), unlinked, GalNAc-GlcA repeated (rxn09996_c0)
   45 UDPglucuronate + 45 UDP-N-acetyl-D-galactosamine ⇌ 45 UDP + 45 UMP + teichuronic acid (GlcA + GalNac, 45 repeating unit)  (cytosol)
   Genes: bin26.fa_assembly.RAST.CDS.1694_mRNA and bin26.fa_assembly.RAST.CDS.1696 and bin26.fa_assembly.RAST.CDS.1694

40. isohexadecanoyl-1-acylglycerol-3-phosphate O-acyltransferase (rxn10219_c0), EC 2.3.1.51
   fa6coa + 1-isohexadecanoyl-sn-glycerol 3-phosphate → CoA + H+ + 1,2-diisohexadecanoyl-sn-glycerol 3-phosphate  (cytosol)
   Genes: bin26.fa_assembly.RAST.CDS.670

41. isohexadecanoyl-phosphatidate cytidylyltransferase (rxn10225_c0), EC 2.7.7.41
   CTP + 1,2-diisohexadecanoyl-sn-glycerol 3-phosphate → PPi + H+ + CDP-1,2-diisohexadecanoylglycerol  (cytosol)
   Genes: bin26.fa_assembly.RAST.CDS.1214 and bin26.fa_assembly.RAST.CDS.1214_mRNA

42. isohexadecanoyl-CDPdiacylglycerol:sn-glycerol-3-phosphate 3-phosphatidyltransferase (rxn10264_c0), EC 2.7.8.5
   Glycerol-3-phosphate + CDP-1,2-diisohexadecanoylglycerol ⇌ CMP + Diisohexadecanoylphosphatidylglycerophosphate  (cytosol)
   Genes: bin26.fa_assembly.RAST.CDS.668_mRNA and bin26.fa_assembly.RAST.CDS.668

43. DNA synthesis (rxn05294_c0)
   0.516638 dATP + 0.516638 dGTP + 0.516638 dCTP + 0.516638 TTP → DNA + 2.06655 PPi  (cytosol)
   Genes: bin26.fa_assembly.RAST.CDS.161_mRNA and bin26.fa_assembly.RAST.CDS.464_mRNA and bin26.fa_assembly.RAST.CDS.1085_mRNA and bin26.fa_assembly.RAST.CDS.978_mRNA and bin26.fa_assembly.RAST.CDS.1321 and bin26.fa_assembly.RAST.CDS.1321_mRNA and bin26.fa_assembly.RAST.CDS.1754 and bin26.fa_assembly.RAST.CDS.128_mRNA and bin26.fa_assembly.RAST.CDS.1085 and bin26.fa_assembly.RAST.CDS.978 and bin26.fa_assembly.RAST.CDS.1337_mRNA and bin26.fa_assembly.RAST.CDS.351 and bin26.fa_assembly.RAST.CDS.32_mRNA and bin26.fa_assembly.RAST.CDS.1754_mRNA and bin26.fa_assembly.RAST.CDS.1722_mRNA and bin26.fa_assembly.RAST.CDS.991 and bin26.fa_assembly.RAST.CDS.161 and bin26.fa_assembly.RAST.CDS.464 and bin26.fa_assembly.RAST.CDS.133_mRNA and bin26.fa_assembly.RAST.CDS.351_mRNA and bin26.fa_assembly.RAST.CDS.1172 and bin26.fa_assembly.RAST.CDS.133 and bin26.fa_assembly.RAST.CDS.128 and bin26.fa_assembly.RAST.CDS.1722 and bin26.fa_assembly.RAST.CDS.1159_mRNA and bin26.fa_assembly.RAST.CDS.162 and bin26.fa_assembly.RAST.CDS.1172_mRNA and bin26.fa_assembly.RAST.CDS.991_mRNA and bin26.fa_assembly.RAST.CDS.162_mRNA and bin26.fa_assembly.RAST.CDS.1337 and bin26.fa_assembly.RAST.CDS.1159 and bin26.fa_assembly.RAST.CDS.32

44. ATP:5-dehydro-2-deoxy-D-gluconate 6-phosphotransferase (rxn03932_c0)
   ATP + DKH → ADP + H+ + DKHP  (cytosol)
   Genes: bin26.fa_assembly.RAST.CDS.648_mRNA and bin26.fa_assembly.RAST.CDS.648

45. beta-glucosidase (methyl-alpha-D-glucoside) (rxn09978_c0), EC 3.2.1.21
   H2O + alpha-Methyl-D-glucoside ⇌ D-Glucose + Methanol  (cytosol)
   Genes: bin26.fa_assembly.RAST.CDS.1430 and bin26.fa_assembly.RAST.CDS.1430_mRNA and bin26.fa_assembly.RAST.CDS.1259 and bin26.fa_assembly.RAST.CDS.1259_mRNA

46. beta-glucosidase (rxn09979_c0), EC 3.2.1.21
   H2O + beta-Methylglucoside ⇌ D-Glucose + Methanol  (cytosol)
   Genes: bin26.fa_assembly.RAST.CDS.1430 and bin26.fa_assembly.RAST.CDS.1430_mRNA and bin26.fa_assembly.RAST.CDS.1259 and bin26.fa_assembly.RAST.CDS.1259_mRNA

47. anteisopentadecanoyl-1-acylglycerol-3-phosphate O-acyltransferase (rxn10218_c0), EC 2.3.1.51
   fa4coa + 1-anteisopentadecanoyl-sn-glycerol 3-phosphate → CoA + H+ + 1,2-dianteisopentadecanoyl-sn-glycerol 3-phosphate  (cytosol)
   Genes: bin26.fa_assembly.RAST.CDS.670

48. anteisopentadecanoyl-phosphatidate cytidylyltransferase (rxn10224_c0), EC 2.7.7.41
   CTP + 1,2-dianteisopentadecanoyl-sn-glycerol 3-phosphate → PPi + H+ + CDP-1,2-dianteisopentadecanoylglycerol  (cytosol)
   Genes: bin26.fa_assembly.RAST.CDS.1214 and bin26.fa_assembly.RAST.CDS.1214_mRNA

49. anteisopentadecanoyl-CDPdiacylglycerol:sn-glycerol-3-phosphate 3-phosphatidyltransferase (rxn10263_c0), EC 2.7.8.5
   Glycerol-3-phosphate + CDP-1,2-dianteisopentadecanoylglycerol ⇌ CMP + Dianteisopentadecanoylphosphatidylglycerophosphate  (cytosol)
   Genes: bin26.fa_assembly.RAST.CDS.668_mRNA and bin26.fa_assembly.RAST.CDS.668

50. isopentadecanoyl-1-acylglycerol-3-phosphate O-acyltransferase (rxn10217_c0), EC 2.3.1.51
   fa3coa + 1-isopentadecanoyl-sn-glycerol 3-phosphate → CoA + H+ + 1,2-diisopentadecanoyl-sn-glycerol 3-phosphate  (cytosol)
   Genes: bin26.fa_assembly.RAST.CDS.670

51. isopentadecanoyl-phosphatidate cytidylyltransferase (rxn10223_c0), EC 2.7.7.41
   CTP + 1,2-diisopentadecanoyl-sn-glycerol 3-phosphate → PPi + H+ + CDP-1,2-diisopentadecanoylglycerol  (cytosol)
   Genes: bin26.fa_assembly.RAST.CDS.1214 and bin26.fa_assembly.RAST.CDS.1214_mRNA

52. isopentadecanoyl-CDPdiacylglycerol:sn-glycerol-3-phosphate 3-phosphatidyltransferase (rxn10262_c0), EC 2.7.8.5
   Glycerol-3-phosphate + CDP-1,2-diisopentadecanoylglycerol ⇌ CMP + Diisopentadecanoylphosphatidylglycerophosphate  (cytosol)
   Genes: bin26.fa_assembly.RAST.CDS.668_mRNA and bin26.fa_assembly.RAST.CDS.668

53. myristoyl-1-acylglycerol-3-phosphate O-acyltransferase (rxn10212_c0), EC 2.3.1.51
   H+ + Myristoyl-CoA + 1-tetradecanoyl-sn-glycerol 3-phosphate → CoA + 1,2-ditetradecanoyl-sn-glycerol 3-phosphate  (cytosol)
   Genes: bin26.fa_assembly.RAST.CDS.670

54. mRNA synthesis (rxn05295_c0)
   0.524959 ATP + 0.647183 GTP + 0.398729 CTP + 0.430787 UTP → mRNA + 2.00166 PPi  (cytosol)
   Genes: bin26.fa_assembly.RAST.CDS.206 and bin26.fa_assembly.RAST.CDS.208 and bin26.fa_assembly.RAST.CDS.108 and bin26.fa_assembly.RAST.CDS.1488_mRNA and bin26.fa_assembly.RAST.CDS.90_mRNA and bin26.fa_assembly.RAST.CDS.967 and bin26.fa_assembly.RAST.CDS.89 and bin26.fa_assembly.RAST.CDS.129 and bin26.fa_assembly.RAST.CDS.108_mRNA and bin26.fa_assembly.RAST.CDS.1488 and bin26.fa_assembly.RAST.CDS.129_mRNA and bin26.fa_assembly.RAST.CDS.967_mRNA and bin26.fa_assembly.RAST.CDS.89_mRNA and bin26.fa_assembly.RAST.CDS.208_mRNA and bin26.fa_assembly.RAST.CDS.206_mRNA and bin26.fa_assembly.RAST.CDS.90

55. Cystathionine L-homocysteine-lyase (deaminating) (rxn00950_c0), EC 4.4.1.8
   H2O + Cystathionine → NH3 + Pyruvate + Homocysteine  (cytosol)
   Genes: bin26.fa_assembly.RAST.CDS.1782_mRNA and bin26.fa_assembly.RAST.CDS.1782

56. UTP:pyruvate 2-O-phosphotransferase (rxn00460_c0), EC 2.7.1.40
   Pyruvate + UTP → UDP + Phosphoenolpyruvate + H+  (cytosol)
   Genes: bin26.fa_assembly.RAST.CDS.457 and bin26.fa_assembly.RAST.CDS.457_mRNA

57. CTP:pyruvate 2-O-phosphotransferase (rxn00411_c0), EC 2.7.1.40
   Pyruvate + CTP → Phosphoenolpyruvate + H+ + CDP  (cytosol)
   Genes: bin26.fa_assembly.RAST.CDS.457 and bin26.fa_assembly.RAST.CDS.457_mRNA

58. 2-Methylpropanoyl-CoA:oxygen 2,3-oxidoreductase (rxn01923_c0), EC 1.3.99.2
   O2 + 2 Isobutyryl-CoA → 2 H2O + 2 Methacrylyl-CoA  (cytosol)
   Genes: bin26.fa_assembly.RAST.CDS.1328

59. palmitoyl-1-acylglycerol-3-phosphate O-acyltransferase (rxn10211_c0), EC 2.3.1.51
   Palmitoyl-CoA + 1-hexadecanoyl-sn-glycerol 3-phosphate → CoA + 1,2-dihexadecanoyl-sn-glycerol 3-phosphate  (cytosol)
   Genes: bin26.fa_assembly.RAST.CDS.670

60. trans,trans,cis-geranylgeranyl-diphosphate:isopentenyl-diphosphategeranylgeranylcistransferase (rxn14061_c0), EC 2.5.1.31, 2.5.1.-
   Isopentenyldiphosphate + trans,trans,cis-Geranylgeranyl diphosphate → PPi + H+ + ditrans,dicis-Pentaprenyl diphosphate  (cytosol)
   Genes: bin26.fa_assembly.RAST.CDS.1215 and bin26.fa_assembly.RAST.CDS.1215_mRNA

61. ditrans,dicis-pentaprenyl-diphosphate:isopentenyl-diphosphatepentaprenylcistransferase (rxn14333_c0), EC 2.5.1.31, 2.5.1.-
   Isopentenyldiphosphate + ditrans,dicis-Pentaprenyl diphosphate → PPi + H+ + ditrans,tricis-Hexaprenyl diphosphate  (cytosol)
   Genes: bin26.fa_assembly.RAST.CDS.1215 and bin26.fa_assembly.RAST.CDS.1215_mRNA

62. ditrans,tricis-hexaprenyl-diphosphate:isopentenyl-diphosphatehexaprenylcistransferase (rxn14334_c0), EC 2.5.1.31, 2.5.1.-
   Isopentenyldiphosphate + ditrans,tricis-Hexaprenyl diphosphate → PPi + H+ + ditrans,tetracis-Heptaprenyl diphosphate  (cytosol)
   Genes: bin26.fa_assembly.RAST.CDS.1215 and bin26.fa_assembly.RAST.CDS.1215_mRNA

63. ditrans,tetracis-heptaprenyl-diphosphate:isopentenyl-diphosphateheptaprenylcistransferase (rxn14040_c0), EC 2.5.1.31, 2.5.1.-
   Isopentenyldiphosphate + ditrans,tetracis-Heptaprenyl diphosphate → PPi + H+ + ditrans,pentacis-Octaprenyl diphosphate  (cytosol)
   Genes: bin26.fa_assembly.RAST.CDS.1215 and bin26.fa_assembly.RAST.CDS.1215_mRNA

64. ditrans,pentacis-octaprenyl-diphosphate:isopentenyl-diphosphateoctaprenylcistransferase (rxn14011_c0), EC 2.5.1.31, 2.5.1.-
   Isopentenyldiphosphate + ditrans,pentacis-Octaprenyl diphosphate → PPi + H+ + ditrans,hexacis-Nonaprenyl diphosphate  (cytosol)
   Genes: bin26.fa_assembly.RAST.CDS.1215 and bin26.fa_assembly.RAST.CDS.1215_mRNA

65. ditrans,hexacis-nonaprenyl-diphosphate:isopentenyl-diphosphatenonaprenylcistransferase (rxn13957_c0), EC 2.5.1.31, 2.5.1.-
   Isopentenyldiphosphate + ditrans,hexacis-Nonaprenyl diphosphate → PPi + H+ + all trans Decaprenyl diphosphate  (cytosol)
   Genes: bin26.fa_assembly.RAST.CDS.1215 and bin26.fa_assembly.RAST.CDS.1215_mRNA

66. di-trans,poly-cis-decaprenyl-diphosphate:isopentenyl-diphosphate undecaprenylcistransferase (rxn05030_c0), EC 2.5.1.31, 2.5.1.-
   Isopentenyldiphosphate + all trans Decaprenyl diphosphate → PPi + H+ + Bactoprenyl diphosphate  (cytosol)
   Genes: bin26.fa_assembly.RAST.CDS.1215 and bin26.fa_assembly.RAST.CDS.1215_mRNA

67. rxn04132 (rxn04132_c0)
   H2O + 5-Hydroxyisourate → CO2 + H+ + (R)-Allantoin  (cytosol)

68. rxn04133 (rxn04133_c0)
   H2O + 5-Hydroxyisourate → CO2 + H+ + Allantoin  (cytosol)

69. RXN-13329 (rxn23589_c0)
   NH3 + Glyoxalate → H2O + Iminoglycine  (cytosol)

70. rxn12008 (rxn12008_c0), EC 2.5.1.-
   all-trans-Heptaprenyl diphosphate + Isopentenyldiphosphate → Farnesylfarnesylgeraniol + PPi + H+  (cytosol)

71. stearoyl-cardiolipin synthase (rxn10336_c0)
   2 Phosphatidylglycerol dioctadecanoyl → Glycerol + Stearoylcardiolipin (B. subtilis)  (cytosol)

72. TECA4S (rxn10197_c0)
   H2O + 30 UDP-glucose + 30 UDP-N-acetyl-D-galactosamine → 30 UDP + 30 H+ + 30 UMP + tcam  (cytosol)

73. stearoyl-UDP-glucosyltransferase (monoglucosyl) (rxn10282_c0)
   1,2-Diacyl-sn-glycerol dioctadecanoyl + UDP-glucose → Monoglucosyl-1,2 distearoylglycerol + UDP  (cytosol)

74. stearoyl-UDP-glucosyltransferase (diglucosyl) (rxn10273_c0)
   UDP-glucose + Monoglucosyl-1,2 distearoylglycerol → UDP + Diglucosyl-1,2 distearoylglycerol  (cytosol)

75. stearoyl-lipoteichoic acid synthesis (n=24), linked, unsubstituted (rxn10291_c0), EC 2.7.8.12
   24 CDPglycerol + Diglucosyl-1,2 distearoylglycerol → 24 CMP + 24 H+ + Stearoyllipoteichoic acid (n=24), linked, unsubstituted  (cytosol)

76. stearoyl-lipoteichoic acid synthesis (n=24), linked, N-acetylglucosamine substituted (rxn10309_c0), EC 2.7.8.-
   24 UDP-N-acetylglucosamine + Stearoyllipoteichoic acid (n=24), linked, unsubstituted → 24 UDP + Stearoyllipoteichoic acid (n=24), linked, N-acetyl-D-glucosamine  (cytosol)

77. stearoyl-lipoteichoic acid synthesis (n=24), linked, glucose substituted (rxn10300_c0), EC 2.4.1.52
   24 UDP-glucose + Stearoyllipoteichoic acid (n=24), linked, unsubstituted → 24 UDP + Stearoyllipoteichoic acid (n=24), linked, glucose substituted  (cytosol)

78. stearoyl-lipoteichoic acid synthesis (n=24), unlinked, D-alanine substituted (rxn10318_c0)
   24 ATP + 24 D-Alanine + Stearoyllipoteichoic acid (n=24), linked, unsubstituted → 24 PPi + 24 AMP + 48 H+ + Stearoyllipoteichoic acid (n=24), linked, D-alanine substituted  (cytosol)

79. Hexadecanoyl-[acyl-carrier protein]:malonyl-CoA  C-acyltransferase (rxn13838_c0)
   NADH + H+ + Hexadecenoyl-ACP → NAD + Palmitoyl-ACP  (cytosol)

80. 5-formyltetrahydrofolate cyclo-ligase (rxn13150_c0)
   2 H2O + ATP + 10-Formyltetrahydrofolate → O2 + ADP + Phosphate + H+ + 5-Methyltetrahydrofolate  (cytosol)

81. CDP-glycerol:poly(glycerophosphate) glycerophosphotransferase (rxn10192_c0), EC 2.7.8.12
   45 CDPglycerol + N-Acetyl-beta-D-mannosaminyl-1,4-N-acetyl-D- glucosaminyldiphosphoundecaprenol → 45 CMP + 45 H+ + Prenol-45n teichoic acid  (cytosol)

82. Poly(glycerol-phosphate) alpha-glucosyltransferase (rxn10193_c0), EC 2.4.1.52
   Prenol-45n teichoic acid + 45 UDP-glucose → 45 UDP + Prenol-45n teichoic acid-glucose substituted  (cytosol)

83. D-alanine-poly(phosphoribitol) ligase (rxn10191_c0), EC 6.1.1.13
   45 ATP + 45 D-Alanine + Prenol-45n teichoic acid → Prenol-45n teichoic acid-alanine substituted + 45 PPi + 45 AMP + 90 H+  (cytosol)

84. (S)-2-Aceto-2-hydroxybutanoate pyruvate-lyase (carboxylating) (rxn03194_c0), EC 2.2.1.6
   2-Oxobutyrate + 2-Hydroxyethyl-ThPP → TPP + 2-Aceto-2-hydroxybutanoate  (cytosol)